# Cell cycle - Caulobacter - Azospirillum brasilense Sp 7
KEGG pathway abf04112
Organism: Azospirillum brasilense Sp 7 (Prokaryotes > Bacteria > Alphaproteobacteria > Azospirillum)
Genes are placed on KEGG's reference pathway by orthology. The organism may not use every step.
Class: Cellular Processes > Cell growth and death

Interactions and regulation (reference wiring, genes placed by orthology):
AMK58_03735 [pleC] activates pleD by phosphorylation.
AMK58_03735 [pleC] inhibits AMK58_16045 [divK]/AMK58_17440 [divK] by dephosphorylation.
AMK58_16045 [divK]/AMK58_17440 [divK] inhibits AMK58_06615 [cckA]/AMK58_06625 [cckA]/AMK58_10030 [cckA].
AMK58_06615 [cckA]/AMK58_06625 [cckA]/AMK58_10030 [cckA] activates AMK58_19580 [chpT] by phosphorylation.
AMK58_19580 [chpT] activates AMK58_19540 [ctrA]/AMK58_26180 [ctrA]/AMK58_26540 [ctrA] by phosphorylation.
AMK58_19540 [ctrA]/AMK58_26180 [ctrA]/AMK58_26540 [ctrA] induces expression of AMK58_16045 [divK]/AMK58_17440 [divK], AMK58_03900 [ftsQ], AMK58_03890 [ftsZ], AMK58_03895 [ftsA], AMK58_03930 [ftsW], AMK58_03925 [murG], AMK58_19360 [ccrM], AMK58_25075 [flp] and pleD.
AMK58_00910 [dnaA] induces expression of AMK58_07355 [dnaB].
AMK58_06090 [lon]/AMK58_17895 [lon] inhibits AMK58_19360 [ccrM].
The complex of clpP/AMK58_17795 [clpP] + AMK58_06085 [clpX] inhibits AMK58_19540 [ctrA]/AMK58_26180 [ctrA]/AMK58_26540 [ctrA].

Genes:
AMK58_06090: DNA-binding protein [K01338; EC 3.4.21.53]
AMK58_17895: DNA-binding protein [K01338; EC 3.4.21.53]
clpP (AMK58_06080): ATP-dependent Clp protease proteolytic subunit [K01358; EC 3.4.21.92]
AMK58_17795: ATP-dependent Clp protease proteolytic subunit [K01358; EC 3.4.21.92]
AMK58_00910: chromosomal replication initiation protein [K02313]
AMK58_07355: replicative DNA helicase [K02314; EC 5.6.2.3]
pleD (AMK58_16050): response regulator PleD [K02488; EC 2.7.7.65]
AMK58_03925: UDP-N-acetylglucosamine--N-acetylmuramyl-(pentapeptide) pyrophosphoryl-undecaprenol N-acetylglucosamine transferase [K02563; EC 2.4.1.227]
AMK58_25075: pilus assembly protein [K02651]
AMK58_03890: cell division protein FtsZ [K03531]
AMK58_06085: ATP-dependent Clp protease ATP-binding subunit ClpX [K03544]
AMK58_03930: cell division protein FtsW [K03588; EC 2.4.99.28]
AMK58_03900: cell division protein [K03589]
AMK58_03895: cell division protein FtsA [K03590]
AMK58_03735: hypothetical protein [K07716; EC 2.7.13.3]
AMK58_16045: two-component system response regulator [K11443]
AMK58_17440: cell division protein [K11443]
AMK58_06290: RIP metalloprotease RseP [K11749; EC 3.4.24.-]
AMK58_19360: modification methylase [K13581; EC 2.1.1.72]
AMK58_19540: two-component system response regulator [K13584]
AMK58_26180: two-component system response regulator [K13584]
AMK58_26540: two-component system response regulator [K13584]
AMK58_06615: hypothetical protein [K13587; EC 2.7.13.3]
AMK58_06625: histidine kinase [K13587; EC 2.7.13.3]
AMK58_10030: histidine kinase [K13587; EC 2.7.13.3]
AMK58_19580: hypothetical protein [K13588]
